Metabolic pathways - Coxiella endosymbiont of Amblyomma nuttalli (part 3 of 4)
KEGG pathway ceno01100
Organism: Coxiella endosymbiont of Amblyomma nuttalli (Prokaryotes > Bacteria > other Gammaproteobacteria > Coxiella)
The steps and any description are KEGG's general ones. This genome's genes are matched to them by orthology.

## Ubiquinone biosynthesis, prokaryotes, chorismate (+ polyprenyl-PP) => ubiquinol (module M00117, partly present)
7. 2-Methoxy-6-all-trans-polyprenyl-1,4-benzoquinol <=> 5-Methoxy-2-methyl-3-(all-trans-polyprenyl)benzene-1,4-diol. S-Adenosyl-L-methionine + 2-Methoxy-6-all-trans-polyprenyl-1,4-benzoquinol <=> S-Adenosyl-L-homocysteine + 5-Methoxy-2-methyl-3-(all-trans-polyprenyl)benzene-1,4-diol (R09737, EC 2.1.1.201). Catalysed by demethylmenaquinone methyltransferase / 2-methoxy-6-polyprenyl-1,4-benzoquinol methylase: CEAn_00055.
8. 5-Methoxy-2-methyl-3-(all-trans-polyprenyl)benzene-1,4-diol <=> 3-Demethylubiquinol. 5-Methoxy-2-methyl-3-(all-trans-polyprenyl)benzene-1,4-diol + Reduced acceptor + Oxygen <=> 3-Demethylubiquinol + Acceptor + H2O (R12067, EC 1.14.99.60). Catalysed by 3-demethoxyubiquinol 3-hydroxylase: CEAn_00723.
9. 3-Demethylubiquinol <=> Ubiquinol. S-Adenosyl-L-methionine + 3-Demethylubiquinol <=> S-Adenosyl-L-homocysteine + Ubiquinol (R12657, EC 2.1.1.64). Catalysed by 2-polyprenyl-6-hydroxyphenyl methylase / 3-demethylubiquinone-9 3-methyltransferase: CEAn_00520.

## De novo pyrimidine biosynthesis, glutamine (+ PRPP) => UMP (module M00051, partly present)
1. L-Glutamine <=> Carbamoyl phosphate. 2 ATP + L-Glutamine + HCO3- + H2O <=> 2 ADP + Orthophosphate + L-Glutamate + Carbamoyl phosphate (R00575, EC 6.3.5.5). Catalysed by carbamoyl-phosphate synthase large subunit: CEAn_00455; carbamoyl-phosphate synthase small subunit: CEAn_00456.
2. Carbamoyl phosphate <=> N-Carbamoyl-L-aspartate. Carbamoyl phosphate + L-Aspartate <=> Orthophosphate + N-Carbamoyl-L-aspartate (R01397, EC 2.1.3.2). Catalysed by aspartate carbamoyltransferase catalytic subunit: CEAn_00765.
3. N-Carbamoyl-L-aspartate <=> (S)-Dihydroorotate. (S)-Dihydroorotate + H2O <=> N-Carbamoyl-L-aspartate (R01993, EC 3.5.2.3). Catalysed by dihydroorotase: CEAn_00194.
4. (S)-Dihydroorotate <=> Orotate. (S)-Dihydroorotate + Quinone <=> Orotate + Hydroquinone (R01868, EC 1.3.5.2). Catalysed by dihydroorotate dehydrogenase: CEAn_00483.
5. Orotate + 5-Phospho-alpha-D-ribose 1-diphosphate <=> Orotidine 5'-phosphate. Orotidine 5'-phosphate + Diphosphate <=> Orotate + 5-Phospho-alpha-D-ribose 1-diphosphate (R01870, EC 2.4.2.10). Catalysed by orotate phosphoribosyltransferase: CEAn_00302.
6. Orotidine 5'-phosphate <=> UMP. Orotidine 5'-phosphate <=> UMP + CO2 (R00965, EC 4.1.1.23). Catalysed by orotidine-5'-phosphate decarboxylase: CEAn_00351.

## Pyridoxal phosphate biosynthesis, erythrose-4P => pyridoxal-P (module M00124, partly present)
1. D-Erythrose 4-phosphate <=> 4-Phospho-D-erythronate. Reaction R01825. No gene is listed for this step.
2. 4-Phospho-D-erythronate <=> 2-Oxo-3-hydroxy-4-phosphobutanoate. 4-Phospho-D-erythronate + NAD+ <=> 2-Oxo-3-hydroxy-4-phosphobutanoate + NADH + H+ (R04210, EC 1.1.1.290). Catalysed by erythronate-4-phosphate dehydrogenase: CEAn_00714.
3. 2-Oxo-3-hydroxy-4-phosphobutanoate <=> O-Phospho-4-hydroxy-L-threonine. O-Phospho-4-hydroxy-L-threonine + 2-Oxoglutarate <=> 2-Oxo-3-hydroxy-4-phosphobutanoate + L-Glutamate (R05085, EC 2.6.1.52). Catalysed by phosphoserine aminotransferase: CEAn_00346.
4. O-Phospho-4-hydroxy-L-threonine <=> 2-Amino-3-oxo-4-phosphonooxybutyrate. O-Phospho-4-hydroxy-L-threonine + NAD+ <=> 2-Amino-3-oxo-4-phosphonooxybutyrate + NADH + H+ (R05681, EC 1.1.1.262). Catalysed by 4-hydroxythreonine-4-phosphate dehydrogenase: CEAn_00035.
5. 2-Amino-3-oxo-4-phosphonooxybutyrate <=> 3-Amino-2-oxopropyl phosphate. 2-Amino-3-oxo-4-phosphonooxybutyrate <=> 3-Amino-2-oxopropyl phosphate + CO2 (R07406, EC 1.1.1.262). Catalysed by 4-hydroxythreonine-4-phosphate dehydrogenase: CEAn_00035.
6. 3-Amino-2-oxopropyl phosphate <=> Pyridoxine phosphate. 3-Amino-2-oxopropyl phosphate + 1-Deoxy-D-xylulose 5-phosphate <=> Pyridoxine phosphate + Orthophosphate + 2 H2O (R05838, EC 2.6.99.2). Catalysed by pyridoxine 5-phosphate synthase: CEAn_00102.
7. Pyridoxine phosphate <=> Pyridoxal phosphate. Pyridoxine phosphate + Oxygen <=> Hydrogen peroxide + Pyridoxal phosphate (R00278, EC 1.4.3.5). Catalysed by pyridoxamine 5'-phosphate oxidase: CEAn_00415.

## Thiamine biosynthesis, prokaryotes, AIR (+ DXP/tyrosine) => TMP/TPP (module M00127, partly present)
1. Sulfur-carrier protein <=> Adenylyl-[sulfur-carrier protein]. Reaction R07459. No gene is listed for this step.
2. Adenylyl-[sulfur-carrier protein] <=> Thiocarboxy-[sulfur-carrier protein]. Reaction R07461. No gene is listed for this step.
3. New starting compound: L-Tyrosine <=> Iminoglycine. Reaction R10246. No gene is listed for this step.
4. 1-Deoxy-D-xylulose 5-phosphate + Iminoglycine + Thiocarboxy-[sulfur-carrier protein] <=> 2-[(2R,5Z)-2-Carboxy-4-methylthiazol-5(2H)-ylidene]ethyl phosphate. 1-Deoxy-D-xylulose 5-phosphate + Iminoglycine + Thiocarboxy-[sulfur-carrier protein] <=> 2-[(2R,5Z)-2-Carboxy-4-methylthiazol-5(2H)-ylidene]ethyl phosphate + Sulfur-carrier protein + 2 H2O (R10247, EC 2.8.1.10). Catalysed by thiazole synthase: CEAn_00525.
5. 2-[(2R,5Z)-2-Carboxy-4-methylthiazol-5(2H)-ylidene]ethyl phosphate <=> 2-(2-Carboxy-4-methylthiazol-5-yl)ethyl phosphate. Reaction R09977. No gene is listed for this step.
6. New starting compound: Aminoimidazole ribotide <=> 4-Amino-2-methyl-5-(phosphooxymethyl)pyrimidine. Aminoimidazole ribotide + S-Adenosyl-L-methionine <=> 4-Amino-2-methyl-5-(phosphooxymethyl)pyrimidine + 5'-Deoxyadenosine + L-Methionine + Formate + CO (R03472, EC 4.1.99.17). Catalysed by phosphomethylpyrimidine synthase: CEAn_00528.
7. 4-Amino-2-methyl-5-(phosphooxymethyl)pyrimidine <=> 4-Amino-5-hydroxymethyl-2-methylpyrimidine diphosphate. ATP + 4-Amino-2-methyl-5-(phosphooxymethyl)pyrimidine <=> ADP + 4-Amino-5-hydroxymethyl-2-methylpyrimidine diphosphate (R04509, EC 2.7.4.7). Catalysed by hydroxymethylpyrimidine kinase / phosphomethylpyrimidine kinase / thiamine-phosphate diphosphorylase: CEAn_00524.
8. 4-Amino-5-hydroxymethyl-2-methylpyrimidine diphosphate + 2-(2-Carboxy-4-methylthiazol-5-yl)ethyl phosphate <=> Thiamin monophosphate. 4-Amino-5-hydroxymethyl-2-methylpyrimidine diphosphate + 2-(2-Carboxy-4-methylthiazol-5-yl)ethyl phosphate <=> Thiamin monophosphate + Diphosphate + CO2 (R10712, EC 2.5.1.3). Catalysed by hydroxymethylpyrimidine kinase / phosphomethylpyrimidine kinase / thiamine-phosphate diphosphorylase: CEAn_00524.
9. Thiamin monophosphate <=> Thiamin diphosphate. ATP + Thiamin monophosphate <=> ADP + Thiamin diphosphate (R00617, EC 2.7.4.16). Catalysed by thiamine-monophosphate kinase: CEAn_00144.

## Methylcitrate cycle (module M00982, partly present)
1. Oxaloacetate + Propanoyl-CoA <=> 2-Methylcitrate. 2-Methylcitrate + CoA <=> Propanoyl-CoA + Oxaloacetate + H2O (R00931, EC 2.3.3.5). Catalysed by 2-methylcitrate synthase: CEAn_00493.
2. 2-Methylcitrate <=> 2-Methyl-trans-aconitate. Reaction R11263. No gene is listed for this step.
3. 2-Methyl-trans-aconitate <=> (Z)-But-2-ene-1,2,3-tricarboxylate. Reaction R11264. No gene is listed for this step.
4. (Z)-But-2-ene-1,2,3-tricarboxylate <=> (2S,3R)-3-Hydroxybutane-1,2,3-tricarboxylate. (2S,3R)-3-Hydroxybutane-1,2,3-tricarboxylate <=> (Z)-But-2-ene-1,2,3-tricarboxylate + H2O (R04425, EC 4.2.1.99). Catalysed by aconitate hydratase A / 2-methylisocitrate dehydratase: CEAn_00183.
5. (2S,3R)-3-Hydroxybutane-1,2,3-tricarboxylate <=> Succinate. Reaction R00409. No gene is listed for this step.
6. Succinate <=> Fumarate. Reaction R02164 (CEAn_00148, CEAn_00149, CEAn_00146, CEAn_00147), as in step 8 of module M00009.
7. Fumarate <=> (S)-Malate. Reaction R01082 (CEAn_00426), as in step 9 of module M00009.
8. (S)-Malate <=> Oxaloacetate. Reaction R00342 (CEAn_00382), as in step 10 of module M00009.

## C1-unit interconversion, prokaryotes (module M00140, partly present)
1. Tetrahydrofolate <=> 5,10-Methylenetetrahydrofolate. 5,10-Methylenetetrahydrofolate + Glycine + H2O <=> Tetrahydrofolate + L-Serine (R00945, EC 2.1.2.1). Catalysed by glycine hydroxymethyltransferase: CEAn_00142.
2. 5,10-Methylenetetrahydrofolate <=> 5,10-Methenyltetrahydrofolate. 5,10-Methylenetetrahydrofolate + NADP+ <=> 5,10-Methenyltetrahydrofolate + NADPH (R01220, EC 1.5.1.5). Catalysed by methylenetetrahydrofolate dehydrogenase (NADP+) / methenyltetrahydrofolate cyclohydrolase: CEAn_00312.
3. 5,10-Methenyltetrahydrofolate <=> 10-Formyltetrahydrofolate. 5,10-Methenyltetrahydrofolate + H2O <=> 10-Formyltetrahydrofolate + H+ (R01655, EC 3.5.4.9). Catalysed by methylenetetrahydrofolate dehydrogenase (NADP+) / methenyltetrahydrofolate cyclohydrolase: CEAn_00312.
4. 10-Formyltetrahydrofolate <=> Tetrahydrofolate. Reaction R00943. No gene is listed for this step.

## Pantothenate biosynthesis, valine/L-aspartate => pantothenate (module M00119, partly present)
1. L-Valine <=> 3-Methyl-2-oxobutanoic acid. L-Valine + 2-Oxoglutarate <=> 3-Methyl-2-oxobutanoic acid + L-Glutamate (R01214, EC 2.6.1.42). Catalysed by branched-chain amino acid aminotransferase: CEAn_00222.
2. 3-Methyl-2-oxobutanoic acid <=> 2-Dehydropantoate. 5,10-Methylenetetrahydrofolate + 3-Methyl-2-oxobutanoic acid + H2O <=> Tetrahydrofolate + 2-Dehydropantoate (R01226, EC 2.1.2.11). Catalysed by 3-methyl-2-oxobutanoate hydroxymethyltransferase: CEAn_00499.
3. 2-Dehydropantoate <=> (R)-Pantoate. Reaction R02472. No gene is listed for this step.
4. New starting compound: L-Aspartate <=> beta-Alanine. Reaction R00489. No gene is listed for this step.
5. (R)-Pantoate + beta-Alanine <=> Pantothenate. ATP + (R)-Pantoate + beta-Alanine <=> AMP + Diphosphate + Pantothenate (R02473, EC 6.3.2.1). Catalysed by pantoate--beta-alanine ligase: CEAn_00500.

## Thiamine salvage pathway, HMP/HET => TMP (module M00899, partly present)
1. 5-(2-Hydroxyethyl)-4-methylthiazole <=> 4-Methyl-5-(2-phosphooxyethyl)thiazole. Reaction R04448. No gene is listed for this step.
2. New starting compound: 4-Amino-5-hydroxymethyl-2-methylpyrimidine <=> 4-Amino-2-methyl-5-(phosphooxymethyl)pyrimidine. ATP + 4-Amino-5-hydroxymethyl-2-methylpyrimidine <=> ADP + 4-Amino-2-methyl-5-(phosphooxymethyl)pyrimidine (R03471, EC 2.7.1.49). Catalysed by hydroxymethylpyrimidine kinase / phosphomethylpyrimidine kinase / thiamine-phosphate diphosphorylase: CEAn_00524.
3. 4-Amino-2-methyl-5-(phosphooxymethyl)pyrimidine <=> 4-Amino-5-hydroxymethyl-2-methylpyrimidine diphosphate. Reaction R04509 (CEAn_00524), as in step 7 of module M00127.
4. 4-Amino-5-hydroxymethyl-2-methylpyrimidine diphosphate + 4-Methyl-5-(2-phosphooxyethyl)thiazole <=> Thiamin monophosphate. 4-Amino-5-hydroxymethyl-2-methylpyrimidine diphosphate + 4-Methyl-5-(2-phosphooxyethyl)thiazole <=> Diphosphate + Thiamin monophosphate (R03223, EC 2.5.1.3). Catalysed by hydroxymethylpyrimidine kinase / phosphomethylpyrimidine kinase / thiamine-phosphate diphosphorylase: CEAn_00524.

## GDP-DDmanHep biosynthesis, sedoheptulose-7P => GDP-DDmanHep (module M01028, partly present)
1. Sedoheptulose 7-phosphate <=> D-glycero-alpha-D-manno-Heptose 7-phosphate (R09769, EC 5.3.1.28). Catalysed by D-sedoheptulose 7-phosphate isomerase: CEAn_00675.
2. D-glycero-alpha-D-manno-Heptose 7-phosphate <=> D-glycero-alpha-D-manno-Heptose 1,7-bisphosphate. D-glycero-alpha-D-manno-Heptose 7-phosphate + ATP <=> D-glycero-alpha-D-manno-Heptose 1,7-bisphosphate + ADP (R09770, EC 2.7.1.168). Catalysed by D-glycero-alpha-D-manno-heptose-7-phosphate kinase: CEAn_00649.
3. D-glycero-alpha-D-manno-Heptose 1,7-bisphosphate <=> D-glycero-alpha-D-manno-Heptose 1-phosphate. D-glycero-alpha-D-manno-Heptose 1,7-bisphosphate + H2O <=> D-glycero-alpha-D-manno-Heptose 1-phosphate + Orthophosphate (R09771, EC 3.1.3.83). Catalysed by D-glycero-D-manno-heptose 1,7-bisphosphate phosphatase: CEAn_00041.
4. D-glycero-alpha-D-manno-Heptose 1-phosphate <=> GDP-D-glycero-alpha-D-manno-heptose. Reaction R09772. No gene is listed for this step.

## C10-C20 isoprenoid biosynthesis, bacteria (module M00364, partly present)
1. Dimethylallyl diphosphate + Isopentenyl diphosphate <=> Geranyl diphosphate. Dimethylallyl diphosphate + Isopentenyl diphosphate <=> Diphosphate + Geranyl diphosphate (R01658, EC 2.5.1.1). Catalysed by farnesyl diphosphate synthase: CEAn_00537.
2. Geranyl diphosphate + Isopentenyl diphosphate <=> trans,trans-Farnesyl diphosphate. Geranyl diphosphate + Isopentenyl diphosphate <=> Diphosphate + trans,trans-Farnesyl diphosphate (R02003, EC 2.5.1.10). Catalysed by farnesyl diphosphate synthase: CEAn_00537.
3. trans,trans-Farnesyl diphosphate + Isopentenyl diphosphate <=> Geranylgeranyl diphosphate. Reaction R02061. No gene is listed for this step.

## Methionine degradation (module M00035, partly present)
1. L-Methionine <=> S-Adenosyl-L-methionine. Orthophosphate + Diphosphate + S-Adenosyl-L-methionine <=> ATP + L-Methionine + H2O (R00177, EC 2.5.1.6). Catalysed by S-adenosylmethionine synthetase: CEAn_00020.
2. S-Adenosyl-L-methionine <=> S-Adenosyl-L-homocysteine. Reaction R04858. No gene is listed for this step.
3. S-Adenosyl-L-homocysteine <=> L-Homocysteine. S-Adenosyl-L-homocysteine + H2O <=> Adenosine + L-Homocysteine (R00192, EC 3.13.2.1). Catalysed by adenosylhomocysteinase: CEAn_00022.
4. L-Serine + L-Homocysteine <=> L-Cystathionine. Reaction R01290. No gene is listed for this step.

## Guanine ribonucleotide degradation, GMP => Urate (module M00959, partly present)
1. GMP <=> Guanosine. GMP + H2O <=> Guanosine + Orthophosphate (R01227, EC 3.1.3.5). Catalysed by 5'/3'-nucleotidase: CEAn_00701.
2. Guanosine <=> Guanine. Guanosine + Orthophosphate <=> Guanine + alpha-D-Ribose 1-phosphate (R02147, EC 2.4.2.1). Catalysed by purine-nucleoside phosphorylase: CEAn_00746.
3. Guanine <=> Xanthine. Reaction R01676. No gene is listed for this step.
4. Xanthine <=> Urate. Reaction R02103 or R02107. No gene is listed for this step.

## Further reactions
* (S)-3-Hydroxy-3-methylglutaryl-CoA <=> (R)-Mevalonate. (R)-Mevalonate + CoA + 2 NADP+ <=> (S)-3-Hydroxy-3-methylglutaryl-CoA + 2 NADPH + 2 H+ (R02082, EC 1.1.1.34). Catalysed by hydroxymethylglutaryl-CoA reductase (NADPH): CEAn_00165.
* (R)-Mevalonate <=> (R)-5-Phosphomevalonate. ATP + (R)-Mevalonate <=> ADP + (R)-5-Phosphomevalonate (R02245, EC 2.7.1.36). Catalysed by mevalonate kinase: CEAn_00163, CEAn_00164.
* (S)-3-Methyl-2-oxopentanoic acid <=> L-Isoleucine. L-Isoleucine + 2-Oxoglutarate <=> (S)-3-Methyl-2-oxopentanoic acid + L-Glutamate (R02199, EC 2.6.1.42). Catalysed by branched-chain amino acid aminotransferase: CEAn_00222.
* D-Fructose 6-phosphate <=> D-Fructose 1,6-bisphosphate. ATP + D-Fructose 6-phosphate <=> ADP + D-Fructose 1,6-bisphosphate (R00756, EC 2.7.1.11). Catalysed by ATP-dependent phosphofructokinase / diphosphate-dependent phosphofructokinase: CEAn_00452.
* 1,4-Dihydroxy-2-naphthoyl-CoA <=> 1,4-Dihydroxy-2-naphthoate. 1,4-Dihydroxy-2-naphthoyl-CoA + H2O <=> 1,4-Dihydroxy-2-naphthoate + CoA (R07262, EC 3.1.2.28). Catalysed by 1,4-dihydroxy-2-naphthoyl-CoA hydrolase: CEAn_00492.
* L-Glutamate <=> L-Glutamyl-tRNA(Glu). tRNA(Glu) + L-Glutamate + ATP <=> L-Glutamyl-tRNA(Glu) + Diphosphate + AMP (R05578, EC 6.1.1.17, 6.1.1.24). Catalysed by glutamyl-tRNA synthetase: CEAn_00242; nondiscriminating glutamyl-tRNA synthetase: CEAn_00104.
* Demethylmenaquinol <=> Menaquinol. Demethylmenaquinol + S-Adenosyl-L-methionine <=> Menaquinol + S-Adenosyl-L-homocysteine (R09736, EC 2.1.1.163). Catalysed by demethylmenaquinone methyltransferase / 2-methoxy-6-polyprenyl-1,4-benzoquinol methylase: CEAn_00055.
* Glycine <=> Iminoglycine. Glycine + Oxygen <=> Iminoglycine + Hydrogen peroxide (R07463, EC 1.4.3.19). Catalysed by glycine oxidase: CEAn_00527.
* Oxaloacetate <=> Phosphoenolpyruvate. ATP + Oxaloacetate <=> ADP + Phosphoenolpyruvate + CO2 (R00341, EC 4.1.1.49). Catalysed by phosphoenolpyruvate carboxykinase (ATP): CEAn_00762.
* Oxaloacetate <=> L-Aspartate. L-Aspartate + 2-Oxoglutarate <=> Oxaloacetate + L-Glutamate (R00355, EC 2.6.1.1). Catalysed by aspartate aminotransferase: CEAn_00341.
* Anthraniloyl-CoA <=> 2-Methylquinolin-4-ol. Anthraniloyl-CoA + 2 Malonyl-CoA <=> 2-Methylquinolin-4-ol + 3 CO2 + 3 CoA (R12049, EC 2.3.1.-). Catalysed by acyl carrier protein: CEAn_00600.
* (R)-5-Diphosphomevalonate <=> Isopentenyl diphosphate. ATP + (R)-5-Diphosphomevalonate <=> ADP + Orthophosphate + Isopentenyl diphosphate + CO2 (R01121, EC 4.1.1.33). Catalysed by diphosphomevalonate decarboxylase: CEAn_00162.
* IMP <=> Inosine. IMP + H2O <=> Inosine + Orthophosphate (R01126, EC 3.1.3.5). Catalysed by 5'/3'-nucleotidase: CEAn_00701.
* AMP <=> Adenosine. AMP + H2O <=> Adenosine + Orthophosphate (R00183, EC 3.1.3.5). Catalysed by 5'/3'-nucleotidase: CEAn_00701.
* Inosine <=> Hypoxanthine. Inosine + Orthophosphate <=> Hypoxanthine + alpha-D-Ribose 1-phosphate (R01863, EC 2.4.2.1). Catalysed by purine-nucleoside phosphorylase: CEAn_00746.
* (2R)-3-Sulfolactate <=> 3-Sulfopyruvate. (2R)-3-Sulfolactate + NAD+ <=> 3-Sulfopyruvate + NADH + H+ (R07136, EC 1.1.1.37). Catalysed by malate dehydrogenase: CEAn_00382.
* L-Tyrosine <=> 3-(4-Hydroxyphenyl)pyruvate. L-Tyrosine + 2-Oxoglutarate <=> 3-(4-Hydroxyphenyl)pyruvate + L-Glutamate (R00734, EC 2.6.1.1). Catalysed by aspartate aminotransferase: CEAn_00341.
* L-Serine <=> Pyruvate. L-Serine <=> Pyruvate + Ammonia (R00220, EC 4.3.1.17). Catalysed by L-serine dehydratase: CEAn_00239.
* 8-Amino-7-(carboxyamino)nonanoate <=> Dethiobiotin. 8-Amino-7-(carboxyamino)nonanoate + ATP <=> Dethiobiotin + ADP + Orthophosphate (R12934, EC 6.3.3.3). Catalysed by dethiobiotin synthetase: CEAn_00402.
* UDP-2-acetamido-2-deoxy-alpha-D-ribo-hex-3-uluronate <=> UDP-2-acetamido-3-amino-2,3-dideoxy-alpha-D-glucuronate. UDP-2-acetamido-2-deoxy-alpha-D-ribo-hex-3-uluronate + L-Glutamate <=> UDP-2-acetamido-3-amino-2,3-dideoxy-alpha-D-glucuronate + 2-Oxoglutarate (R10141, EC 2.6.1.98). Catalysed by UDP-2-acetamido-2-deoxy-ribo-hexuluronate aminotransferase: CEAn_00569.
* 1D-myo-Inositol 3-phosphate <=> myo-Inositol. 1D-myo-Inositol 3-phosphate + H2O <=> myo-Inositol + Orthophosphate (R01187, EC 3.1.3.25). Catalysed by myo-inositol-1(or 4)-monophosphatase: CEAn_00434.
* Agmatine <=> Putrescine. Agmatine + H2O <=> Putrescine + Urea (R01157, EC 3.5.3.11). Catalysed by agmatinase: CEAn_00639.
* 3-Phosphonooxypyruvate <=> O-Phospho-L-serine. O-Phospho-L-serine + 2-Oxoglutarate <=> 3-Phosphonooxypyruvate + L-Glutamate (R04173, EC 2.6.1.52). Catalysed by phosphoserine aminotransferase: CEAn_00346.
* Phenylpyruvate <=> L-Phenylalanine. L-Phenylalanine + 2-Oxoglutarate <=> Phenylpyruvate + L-Glutamate (R00694, EC 2.6.1.1). Catalysed by aspartate aminotransferase: CEAn_00341.
* L-Ornithine <=> Putrescine. L-Ornithine <=> Putrescine + CO2 (R00670, EC 4.1.1.17). Catalysed by ornithine decarboxylase: CEAn_00641.
* Ubiquinone + NADH + H+ => Ubiquinol + NAD+. Ubiquinone + NADH + H+ + 4 H+ <=> Ubiquinol + NAD+ + 4 H+ (R11945, EC 7.1.1.2). Catalysed by NADH-quinone oxidoreductase subunit A: CEAn_00121; NADH-quinone oxidoreductase subunit B: CEAn_00122; NADH-quinone oxidoreductase subunit C: CEAn_00123; NADH-quinone oxidoreductase subunit D: CEAn_00124; NADH-quinone oxidoreductase subunit E: CEAn_00125; NADH-quinone oxidoreductase subunit F: CEAn_00126; NADH-quinone oxidoreductase subunit G: CEAn_00127; NADH-quinone oxidoreductase subunit H: CEAn_00128; NADH-quinone oxidoreductase subunit I: CEAn_00129; NADH-quinone oxidoreductase subunit J: CEAn_00130; NADH-quinone oxidoreductase subunit K: CEAn_00131; NADH-quinone oxidoreductase subunit L: CEAn_00132; NADH-quinone oxidoreductase subunit M: CEAn_00133; NADH-quinone oxidoreductase subunit N: CEAn_00134.
* D-Ribose 5-phosphate <=> 5-Phospho-alpha-D-ribose 1-diphosphate. ATP + D-Ribose 5-phosphate <=> AMP + 5-Phospho-alpha-D-ribose 1-diphosphate (R01049, EC 2.7.6.1). Catalysed by ribose-phosphate pyrophosphokinase: CEAn_00717.
* 2-Oxoadipate <=> Glutaryl-CoA. 2-Oxoadipate + CoA + NAD+ <=> Glutaryl-CoA + CO2 + NADH + H+ (R01933, EC 1.2.1.-). Catalysed by dihydrolipoyl dehydrogenase: CEAn_00471; 2-oxoglutarate dehydrogenase E2 component (dihydrolipoamide succinyltransferase): CEAn_00151.
* Malonyl-[acyl-carrier protein] + Hexadecanoyl-[acp] <=> 3-Oxostearoyl-[acp]. Hexadecanoyl-[acp] + Malonyl-[acyl-carrier protein] <=> 3-Oxostearoyl-[acp] + Acyl-carrier protein + CO2 (R07762, EC 2.3.1.179). Catalysed by 3-oxoacyl-[acyl-carrier-protein] synthase II: CEAn_00599.
* 3-Oxostearoyl-[acp] <=> (3R)-3-Hydroxyoctadecanoyl-[acyl-carrier protein]. 3-Oxostearoyl-[acp] + NADPH + H+ <=> (3R)-3-Hydroxyoctadecanoyl-[acyl-carrier protein] + NADP+ (R07763, EC 1.1.1.100). Catalysed by 3-oxoacyl-[acyl-carrier protein] reductase: CEAn_00601.
* (3R)-3-Hydroxyoctadecanoyl-[acyl-carrier protein] <=> (2E)-Octadecenoyl-[acp]. (3R)-3-Hydroxyoctadecanoyl-[acyl-carrier protein] <=> (2E)-Octadecenoyl-[acp] + H2O (R07764, EC 2.3.1.-, 4.2.1.-). Catalysed by 3-hydroxyacyl-[acyl-carrier-protein] dehydratase: CEAn_00169.
* CoA <=> Acyl-carrier protein. CoA + Apo-[acyl-carrier protein] <=> Adenosine 3',5'-bisphosphate + Acyl-carrier protein (R01625, EC 2.7.8.-). Catalysed by 4'-phosphopantetheinyl transferase: CEAn_00245.
* Crotonoyl-CoA <=> Butanoyl-CoA. Butanoyl-CoA + NAD+ <=> Crotonoyl-CoA + NADH + H+ (R01171, EC 1.3.1.44). Catalysed by enoyl-[acyl-carrier protein] reductase / trans-2-enoyl-CoA reductase (NAD+): CEAn_00291.
* Propanoyl-CoA <=> Enzyme N6-(S-propyldihydrolipoyl)lysine. Propanoyl-CoA + Enzyme N6-(dihydrolipoyl)lysine <=> CoA + Enzyme N6-(S-propyldihydrolipoyl)lysine (R10998, EC 2.3.1.168). Catalysed by 2-oxoisovalerate dehydrogenase E2 component (dihydrolipoyl transacylase): CEAn_00672.
* L-Glutamate <=> L-Glutamine. L-Glutamine + H2O <=> L-Glutamate + Ammonia (R00256, EC 6.3.5.5). Catalysed by carbamoyl-phosphate synthase large subunit: CEAn_00455; carbamoyl-phosphate synthase small subunit: CEAn_00456.
* L-Glutamate <=> D-Glutamate (R00260, EC 5.1.1.3). Catalysed by glutamate racemase: CEAn_00303.
* 2-Oxoglutarate <=> L-Glutamate. L-Glutamate + NAD+ + H2O <=> 2-Oxoglutarate + Ammonia + NADH + H+ (R00243, EC 1.4.1.2). Catalysed by glutamate dehydrogenase: CEAn_00388.
* (4R)-4-Hydroxy-2-oxoglutarate <=> L-erythro-4-Hydroxyglutamate. L-erythro-4-Hydroxyglutamate + 2-Oxoglutarate <=> (4R)-4-Hydroxy-2-oxoglutarate + L-Glutamate (R05052, EC 2.6.1.1). Catalysed by aspartate aminotransferase: CEAn_00341.
* L-Threonine <=> L-2-Amino-3-oxobutanoic acid. L-Threonine + NAD+ <=> L-2-Amino-3-oxobutanoic acid + NADH + H+ (R01465, EC 1.1.1.103). Catalysed by threonine 3-dehydrogenase: CEAn_00209.
* Pyruvate <=> Acetyl-CoA. Pyruvate + CoA + NAD+ <=> Acetyl-CoA + CO2 + NADH + H+ (R00209, EC 1.2.1.104). Catalysed by pyruvate dehydrogenase E1 component: CEAn_00473; dihydrolipoyl dehydrogenase: CEAn_00471; pyruvate dehydrogenase E2 component (dihydrolipoyllysine-residue acetyltransferase): CEAn_00472.
* L-Cysteate <=> 3-Sulfopyruvate. L-Cysteate + 2-Oxoglutarate <=> 3-Sulfopyruvate + L-Glutamate (R02433, EC 2.6.1.1). Catalysed by aspartate aminotransferase: CEAn_00341.
* D-Alanine <=> D-Alanyl-D-alanine. ATP + 2 D-Alanine <=> ADP + Orthophosphate + D-Alanyl-D-alanine (R01150, EC 6.3.2.4). Catalysed by D-alanine-D-alanine ligase: CEAn_00337.
* 3-Sulfinylpyruvate <=> 3-Sulfino-L-alanine. 3-Sulfino-L-alanine + 2-Oxoglutarate <=> 3-Sulfinylpyruvate + L-Glutamate (R02619, EC 2.6.1.1). Catalysed by aspartate aminotransferase: CEAn_00341.
* L-Cysteine + [Enzyme]-cysteine <=> [Enzyme]-S-sulfanylcysteine. [Enzyme]-cysteine + L-Cysteine <=> [Enzyme]-S-sulfanylcysteine + L-Alanine (R07460, EC 2.8.1.7). Catalysed by cysteine desulfurase: CEAn_00432.
* Mercaptopyruvate <=> L-Cysteine. L-Cysteine + 2-Oxoglutarate <=> Mercaptopyruvate + Glutamate (R00896, EC 2.6.1.1). Catalysed by aspartate aminotransferase: CEAn_00341.
* Phosphoenolpyruvate <=> Pyruvate. Nucleoside triphosphate + Pyruvate <=> NDP + Phosphoenolpyruvate (R02320, EC 2.7.1.40). Catalysed by pyruvate kinase: CEAn_00691.
* Oxaloacetate <=> L-Aspartate. L-Aspartate + H2O + Oxygen <=> Oxaloacetate + Ammonia + Hydrogen peroxide (R00357, EC 1.4.3.16). Catalysed by L-aspartate oxidase: CEAn_00203.
* 2-Oxoglutarate <=> Succinyl-CoA. 2-Oxoglutarate + CoA + NAD+ <=> Succinyl-CoA + CO2 + NADH + H+ (R08549, EC 1.2.1.105). Catalysed by 2-oxoglutarate dehydrogenase E1 component: CEAn_00150; dihydrolipoyl dehydrogenase: CEAn_00471; 2-oxoglutarate dehydrogenase E2 component (dihydrolipoamide succinyltransferase): CEAn_00151.
* 5'-Methylthioadenosine <=> 5'-S-Methyl-5'-thioinosine. 5'-Methylthioadenosine + H2O <=> 5'-S-Methyl-5'-thioinosine + Ammonia (R09660, EC 3.5.4.31). Catalysed by 5-methylthioadenosine/S-adenosylhomocysteine deaminase: CEAn_00344.
* 2-Methylpropanoyl-CoA <=> [Dihydrolipoyllysine-residue (2-methylpropanoyl)transferase] S-(2-methylpropanoyl)dihydrolipoyllysine. 2-Methylpropanoyl-CoA + Enzyme N6-(dihydrolipoyl)lysine <=> CoA + [Dihydrolipoyllysine-residue (2-methylpropanoyl)transferase] S-(2-methylpropanoyl)dihydrolipoyllysine (R02662, EC 2.3.1.168). Catalysed by 2-oxoisovalerate dehydrogenase E2 component (dihydrolipoyl transacylase): CEAn_00672.
* Itaconate <=> Itaconyl-CoA. ATP + Itaconate + CoA <=> ADP + Orthophosphate + Itaconyl-CoA (R02404, EC 6.2.1.5). Catalysed by succinyl-CoA synthetase alpha subunit: CEAn_00153; succinyl-CoA synthetase beta subunit: CEAn_00152.
* D-Fructose 6-phosphate <=> D-Fructose 1,6-bisphosphate. Diphosphate + D-Fructose 6-phosphate <=> Orthophosphate + D-Fructose 1,6-bisphosphate (R00764, EC 2.7.1.90). Catalysed by ATP-dependent phosphofructokinase / diphosphate-dependent phosphofructokinase: CEAn_00452.
* GTP <=> Guanosine 3'-diphosphate 5'-triphosphate. ATP + GTP <=> AMP + Guanosine 3'-diphosphate 5'-triphosphate (R00429, EC 2.7.6.5). Catalysed by GTP diphosphokinase / guanosine-3',5'-bis(diphosphate) 3'-diphosphatase: CEAn_00308.
* Guanosine 3',5'-bis(diphosphate) <=> GDP. Guanosine 3',5'-bis(diphosphate) + H2O <=> GDP + Diphosphate (R00336, EC 3.1.7.2). Catalysed by GTP diphosphokinase / guanosine-3',5'-bis(diphosphate) 3'-diphosphatase: CEAn_00308.
* GDP <=> GTP. GTP + Pyruvate <=> GDP + Phosphoenolpyruvate (R00430, EC 2.7.1.40). Catalysed by pyruvate kinase: CEAn_00691.
* Guanine <=> GMP. GMP + Diphosphate <=> Guanine + 5-Phospho-alpha-D-ribose 1-diphosphate (R01229, EC 2.4.2.8). Catalysed by hypoxanthine phosphoribosyltransferase: CEAn_00494.
* Xanthine <=> Xanthosine 5'-phosphate. Xanthosine 5'-phosphate + Diphosphate <=> Xanthine + 5-Phospho-alpha-D-ribose 1-diphosphate (R02142, EC 2.4.2.8). Catalysed by hypoxanthine phosphoribosyltransferase: CEAn_00494.
* Xanthosine 5'-phosphate <=> Xanthosine. Xanthosine 5'-phosphate + H2O <=> Xanthosine + Orthophosphate (R02719, EC 3.1.3.5). Catalysed by 5'/3'-nucleotidase: CEAn_00701.
